PlantCoreMetabolism v1.3.0 (NAMlab/PlantEd): andglyoxylatebypass
Organism: an organism or community that the file does not name
6 reactions.

reaction | equation | compartment | EC | gene rule | PMID
PYRUVDEH-RXN:NIL | PYRUVATE + NAD + CO-A => NADH + ACETYL-COA + CARBON-DIOXIDE | plastid | 1.2.1.- | - | -
PYRUVDEH-RXN:NIL | NAD + CO-A + PYRUVATE => CARBON-DIOXIDE + ACETYL-COA + NADH | mitochondrion | 1.2.1.- | - | -
PYRUVDEH-RXN:NIL | PYRUVATE + NAD + CO-A => NADH + ACETYL-COA + CARBON-DIOXIDE | plastid | 1.2.1.- | - | -
PYRUVDEH-RXN:NIL | NAD + CO-A + PYRUVATE => ACETYL-COA + CARBON-DIOXIDE + NADH | mitochondrion | 1.2.1.- | - | -
PYRUVDEH-RXN:NIL | PYRUVATE + NAD + CO-A => NADH + ACETYL-COA + CARBON-DIOXIDE | plastid | 1.2.1.- | - | -
PYRUVDEH-RXN:NIL | NAD + CO-A + PYRUVATE => ACETYL-COA + CARBON-DIOXIDE + NADH | mitochondrion | 1.2.1.- | - | -